output (mishakula-group/BioEMMA_article): L-lysine biosynthesis I
Organism: an organism or community that the file does not name
10 reactions and 18 genes.

1. ATP:L-aspartate 4-phosphotransferase (rxn00337_c0), EC 2.7.2.4
   ATP + L-Aspartate ⇌ ADP + 4-Phospho-L-aspartate  (cytosol)
   Genes: BJKHBEAE_01706 or BJKHBEAE_02311 or BJKHBEAE_03236

2. L-Aspartate-4-semialdehyde:NADP+ oxidoreductase (phosphorylating) (rxn01643_c0), EC 1.2.1.11
   Phosphate + NADP + L-Aspartate4-semialdehyde ⇌ H+ + NADPH + 4-Phospho-L-aspartate  (cytosol)
   Genes: BJKHBEAE_00985 or BJKHBEAE_02675

3. L-Aspartate-4-semialdehyde hydro-lyase (adding pyruvate and cyclizing) (rxn01644_c0), EC 4.3.3.7
   Pyruvate + L-Aspartate4-semialdehyde → H2O + H+ + (2S,4S)-4-Hydroxy-2,3,4,5-tetrahydrodipicolinate  (cytosol)
   Genes: BJKHBEAE_01227

4. 2,3,4,5-Tetrahydrodipicolinate:NAD+ oxidoreductase (rxn02928_c0), EC 1.17.1.8
   H+ + NADH + (2S,4S)-4-Hydroxy-2,3,4,5-tetrahydrodipicolinate → H2O + NAD + tetrahydrodipicolinate  (cytosol)
   Genes: BJKHBEAE_01525

5. Succinyl-CoA:2,3,4,5-tetrahydropyridine-2,6-dicarboxylate N-succinyltransferase (rxn03031_c0), EC 2.3.1.117
   H2O + Succinyl-CoA + tetrahydrodipicolinate → CoA + N-Succinyl-L-2-amino-6-oxopimelate  (cytosol)
   Genes: BJKHBEAE_01656

6. N-Succinyl-L-2,6-diaminoheptanedioate:2-oxoglutarate amino-transferase (rxn03087_c0), EC 2.6.1.17
   2-Oxoglutarate + N-Succinyl-L-2,6-diaminopimelate ⇌ L-Glutamate + N-Succinyl-L-2-amino-6-oxopimelate  (cytosol)
   Genes: BJKHBEAE_00240 or BJKHBEAE_00496 or BJKHBEAE_00716 or BJKHBEAE_01881 or BJKHBEAE_02747 or BJKHBEAE_02898 or BJKHBEAE_03179

7. 2,3,4,5-Tetrahydrodipicolinate:NADP+ oxidoreductase (rxn02929_c0), EC 1.17.1.8
   H+ + NADPH + (2S,4S)-4-Hydroxy-2,3,4,5-tetrahydrodipicolinate → H2O + NADP + tetrahydrodipicolinate  (cytosol)
   Genes: BJKHBEAE_01525

8. N-Succinyl-LL-2,6-diaminoheptanedioate amidohydrolase (rxn01973_c0), EC 3.5.1.18
   H2O + N-Succinyl-L-2,6-diaminopimelate → Succinate + LL-2,6-Diaminopimelate  (cytosol)
   Genes: BJKHBEAE_01235

9. LL-2,6-Diaminoheptanedioate 2-epimerase (rxn01974_c0), EC 5.1.1.7
   LL-2,6-Diaminopimelate ⇌ meso-2,6-Diaminopimelate  (cytosol)
   Genes: BJKHBEAE_03085

10. meso-2,6-diaminoheptanedioate carboxy-lyase (L-lysine-forming) (rxn00313_c0), EC 4.1.1.20
   H+ + meso-2,6-Diaminopimelate → CO2 + L-Lysine  (cytosol)
   Genes: BJKHBEAE_00889

Genes: BJKHBEAE_00889, BJKHBEAE_01706, BJKHBEAE_02311, BJKHBEAE_03236, BJKHBEAE_00985, BJKHBEAE_02675, BJKHBEAE_01227, BJKHBEAE_01235, BJKHBEAE_03085, BJKHBEAE_01525, BJKHBEAE_01656, BJKHBEAE_00240, BJKHBEAE_00496, BJKHBEAE_00716, BJKHBEAE_01881, BJKHBEAE_02747, BJKHBEAE_02898, BJKHBEAE_03179